Pathway: Fatty acid metabolism - Escherichia coli K-12 BW2952
KEGG pathway ebw01212
Organism: Escherichia coli K-12 BW2952 (Prokaryotes > Bacteria > Enterobacteria > Escherichia)
Derived from the reference map by orthology, which does not show that the pathway is active here.
Class: Pathway map

Fatty acid biosynthesis, elongation (module M00083, complete in this genome):
1) Acetyl-[acyl-carrier protein] + Malonyl-[acyl-carrier protein] => Acetoacetyl-[acp]. Acetyl-[acyl-carrier protein] + Malonyl-[acyl-carrier protein] <=> Acetoacetyl-[acp] + CO2 + Acyl-carrier protein (R04355, EC 2.3.1.179, 2.3.1.41). Catalysed by 3-oxoacyl-[acyl-carrier-protein] synthase I: fabB (BWG_2097); 3-oxoacyl-[acyl-carrier-protein] synthase II: fabF (BWG_0943).
2) Acetoacetyl-[acp] => (3R)-3-Hydroxybutanoyl-[acyl-carrier protein]. (3R)-3-Hydroxybutanoyl-[acyl-carrier protein] + NADP+ <=> Acetoacetyl-[acp] + NADPH + H+ (R04533, EC 1.1.1.100). Catalysed by 3-oxoacyl-[acyl-carrier protein] reductase: fabG (BWG_0941).
3) (3R)-3-Hydroxybutanoyl-[acyl-carrier protein] => But-2-enoyl-[acyl-carrier protein]. (3R)-3-Hydroxybutanoyl-[acyl-carrier protein] <=> But-2-enoyl-[acyl-carrier protein] + H2O (R04428, EC 4.2.1.59). Catalysed by 3-hydroxyacyl-[acyl-carrier protein] dehydratase / trans-2-decenoyl-[acyl-carrier protein] isomerase: fabA (BWG_0806); 3-hydroxyacyl-[acyl-carrier-protein] dehydratase: fabZ (BWG_0172).
4) But-2-enoyl-[acyl-carrier protein] => Butyryl-[acp]. Butyryl-[acp] + NAD+ <=> But-2-enoyl-[acyl-carrier protein] + NADH + H+ (R04429, EC 1.3.1.9). Catalysed by enoyl-[acyl-carrier protein] reductase I: fabI (BWG_1120). Alternatively: Butyryl-[acp] + NADP+ <=> But-2-enoyl-[acyl-carrier protein] + NADPH + H+ (R04430, EC 1.3.1.10). Catalysed by enoyl-[acyl-carrier protein] reductase I: fabI.
5) Butyryl-[acp] + Malonyl-[acyl-carrier protein] => 3-Oxohexanoyl-[acp]. Butyryl-[acp] + Malonyl-[acyl-carrier protein] <=> 3-Oxohexanoyl-[acp] + CO2 + Acyl-carrier protein (R04952, EC 2.3.1.179, 2.3.1.41). Catalysed by 3-oxoacyl-[acyl-carrier-protein] synthase I: fabB; 3-oxoacyl-[acyl-carrier-protein] synthase II: fabF.
6) 3-Oxohexanoyl-[acp] => (3R)-3-Hydroxyhexanoyl-[acyl-carrier protein]. (3R)-3-Hydroxyhexanoyl-[acyl-carrier protein] + NADP+ <=> 3-Oxohexanoyl-[acp] + NADPH + H+ (R04953, EC 1.1.1.100). Catalysed by 3-oxoacyl-[acyl-carrier protein] reductase: fabG.
7) (3R)-3-Hydroxyhexanoyl-[acyl-carrier protein] => trans-Hex-2-enoyl-[acp]. (3R)-3-Hydroxyhexanoyl-[acyl-carrier protein] <=> trans-Hex-2-enoyl-[acp] + H2O (R04954, EC 4.2.1.59). Catalysed by 3-hydroxyacyl-[acyl-carrier protein] dehydratase / trans-2-decenoyl-[acyl-carrier protein] isomerase: fabA; 3-hydroxyacyl-[acyl-carrier-protein] dehydratase: fabZ.
8) trans-Hex-2-enoyl-[acp] => Hexanoyl-[acp]. Hexanoyl-[acp] + NAD+ <=> trans-Hex-2-enoyl-[acp] + NADH + H+ (R04955, EC 1.3.1.9). Catalysed by enoyl-[acyl-carrier protein] reductase I: fabI. Alternatively: Hexanoyl-[acp] + NADP+ <=> trans-Hex-2-enoyl-[acp] + NADPH + H+ (R04956, EC 1.3.1.10). Catalysed by enoyl-[acyl-carrier protein] reductase I: fabI.
9) Hexanoyl-[acp] + Malonyl-[acyl-carrier protein] => 3-Oxooctanoyl-[acp]. Hexanoyl-[acp] + Malonyl-[acyl-carrier protein] <=> 3-Oxooctanoyl-[acp] + CO2 + Acyl-carrier protein (R04957, EC 2.3.1.179, 2.3.1.41). Catalysed by 3-oxoacyl-[acyl-carrier-protein] synthase I: fabB; 3-oxoacyl-[acyl-carrier-protein] synthase II: fabF.
10) 3-Oxooctanoyl-[acp] => (3R)-3-Hydroxyoctanoyl-[acyl-carrier protein]. (3R)-3-Hydroxyoctanoyl-[acyl-carrier protein] + NADP+ <=> 3-Oxooctanoyl-[acp] + NADPH + H+ (R04536, EC 1.1.1.100). Catalysed by 3-oxoacyl-[acyl-carrier protein] reductase: fabG.
11) (3R)-3-Hydroxyoctanoyl-[acyl-carrier protein] => trans-Oct-2-enoyl-[acp]. (3R)-3-Hydroxyoctanoyl-[acyl-carrier protein] <=> trans-Oct-2-enoyl-[acp] + H2O (R04537, EC 4.2.1.59). Catalysed by 3-hydroxyacyl-[acyl-carrier protein] dehydratase / trans-2-decenoyl-[acyl-carrier protein] isomerase: fabA; 3-hydroxyacyl-[acyl-carrier-protein] dehydratase: fabZ.
12) trans-Oct-2-enoyl-[acp] => Octanoyl-[acp]. Octanoyl-[acp] + NAD+ <=> trans-Oct-2-enoyl-[acp] + NADH + H+ (R04958, EC 1.3.1.9). Catalysed by enoyl-[acyl-carrier protein] reductase I: fabI. Alternatively: Octanoyl-[acp] + NADP+ <=> trans-Oct-2-enoyl-[acp] + NADPH + H+ (R04959, EC 1.3.1.10). Catalysed by enoyl-[acyl-carrier protein] reductase I: fabI.
13) Octanoyl-[acp] + Malonyl-[acyl-carrier protein] => 3-Oxodecanoyl-[acp]. Octanoyl-[acp] + Malonyl-[acyl-carrier protein] <=> 3-Oxodecanoyl-[acp] + CO2 + Acyl-carrier protein (R04960, EC 2.3.1.179, 2.3.1.41). Catalysed by 3-oxoacyl-[acyl-carrier-protein] synthase I: fabB; 3-oxoacyl-[acyl-carrier-protein] synthase II: fabF.
14) 3-Oxodecanoyl-[acp] => (3R)-3-Hydroxydecanoyl-[acyl-carrier protein]. (3R)-3-Hydroxydecanoyl-[acyl-carrier protein] + NADP+ <=> 3-Oxodecanoyl-[acp] + NADPH (R04534, EC 1.1.1.100). Catalysed by 3-oxoacyl-[acyl-carrier protein] reductase: fabG.
15) (3R)-3-Hydroxydecanoyl-[acyl-carrier protein] => trans-Dec-2-enoyl-[acp]. (3R)-3-Hydroxydecanoyl-[acyl-carrier protein] <=> trans-Dec-2-enoyl-[acp] + H2O (R04535, EC 4.2.1.59). Catalysed by 3-hydroxyacyl-[acyl-carrier protein] dehydratase / trans-2-decenoyl-[acyl-carrier protein] isomerase: fabA; 3-hydroxyacyl-[acyl-carrier-protein] dehydratase: fabZ.
16) trans-Dec-2-enoyl-[acp] => Decanoyl-[acp]. Decanoyl-[acp] + NAD+ <=> trans-Dec-2-enoyl-[acp] + NADH + H+ (R04961, EC 1.3.1.9). Catalysed by enoyl-[acyl-carrier protein] reductase I: fabI. Alternatively: Decanoyl-[acp] + NADP+ <=> trans-Dec-2-enoyl-[acp] + NADPH + H+ (R04962, EC 1.3.1.10). Catalysed by enoyl-[acyl-carrier protein] reductase I: fabI.
17) Decanoyl-[acp] + Malonyl-[acyl-carrier protein] => 3-Oxododecanoyl-[acp]. Decanoyl-[acp] + Malonyl-[acyl-carrier protein] <=> 3-Oxododecanoyl-[acp] + CO2 + Acyl-carrier protein (R04963, EC 2.3.1.179, 2.3.1.41). Catalysed by 3-oxoacyl-[acyl-carrier-protein] synthase I: fabB; 3-oxoacyl-[acyl-carrier-protein] synthase II: fabF.
18) 3-Oxododecanoyl-[acp] => (3R)-3-Hydroxydodecanoyl-[acyl-carrier protein]. (3R)-3-Hydroxydodecanoyl-[acyl-carrier protein] + NADP+ <=> 3-Oxododecanoyl-[acp] + NADPH + H+ (R04964, EC 1.1.1.100). Catalysed by 3-oxoacyl-[acyl-carrier protein] reductase: fabG.
19) (3R)-3-Hydroxydodecanoyl-[acyl-carrier protein] => trans-Dodec-2-enoyl-[acp]. (3R)-3-Hydroxydodecanoyl-[acyl-carrier protein] <=> trans-Dodec-2-enoyl-[acp] + H2O (R04965, EC 4.2.1.59). Catalysed by 3-hydroxyacyl-[acyl-carrier protein] dehydratase / trans-2-decenoyl-[acyl-carrier protein] isomerase: fabA; 3-hydroxyacyl-[acyl-carrier-protein] dehydratase: fabZ.
20) trans-Dodec-2-enoyl-[acp] => Dodecanoyl-[acyl-carrier protein]. Dodecanoyl-[acyl-carrier protein] + NAD+ <=> trans-Dodec-2-enoyl-[acp] + NADH + H+ (R04724, EC 1.3.1.9). Catalysed by enoyl-[acyl-carrier protein] reductase I: fabI. Alternatively: Dodecanoyl-[acyl-carrier protein] + NADP+ <=> trans-Dodec-2-enoyl-[acp] + NADPH + H+ (R04725, EC 1.3.1.10). Catalysed by enoyl-[acyl-carrier protein] reductase I: fabI.
21) Dodecanoyl-[acyl-carrier protein] + Malonyl-[acyl-carrier protein] => 3-Oxotetradecanoyl-[acp]. Dodecanoyl-[acyl-carrier protein] + Malonyl-[acyl-carrier protein] <=> 3-Oxotetradecanoyl-[acp] + CO2 + Acyl-carrier protein (R04726, EC 2.3.1.179, 2.3.1.41). Catalysed by 3-oxoacyl-[acyl-carrier-protein] synthase I: fabB; 3-oxoacyl-[acyl-carrier-protein] synthase II: fabF.
22) 3-Oxotetradecanoyl-[acp] => (3R)-3-Hydroxytetradecanoyl-[acyl-carrier protein]. (3R)-3-Hydroxytetradecanoyl-[acyl-carrier protein] + NADP+ <=> 3-Oxotetradecanoyl-[acp] + NADPH + H+ (R04566, EC 1.1.1.100). Catalysed by 3-oxoacyl-[acyl-carrier protein] reductase: fabG.
23) (3R)-3-Hydroxytetradecanoyl-[acyl-carrier protein] => trans-Tetradec-2-enoyl-[acp]. (3R)-3-Hydroxytetradecanoyl-[acyl-carrier protein] <=> trans-Tetradec-2-enoyl-[acp] + H2O (R04568, EC 4.2.1.59). Catalysed by 3-hydroxyacyl-[acyl-carrier protein] dehydratase / trans-2-decenoyl-[acyl-carrier protein] isomerase: fabA; 3-hydroxyacyl-[acyl-carrier-protein] dehydratase: fabZ.
24) trans-Tetradec-2-enoyl-[acp] => Tetradecanoyl-[acp]. Tetradecanoyl-[acp] + NAD+ <=> trans-Tetradec-2-enoyl-[acp] + NADH + H+ (R04966, EC 1.3.1.9). Catalysed by enoyl-[acyl-carrier protein] reductase I: fabI. Alternatively: Tetradecanoyl-[acp] + NADP+ <=> trans-Tetradec-2-enoyl-[acp] + NADPH + H+ (R04967, EC 1.3.1.10). Catalysed by enoyl-[acyl-carrier protein] reductase I: fabI.
25) Tetradecanoyl-[acp] + Malonyl-[acyl-carrier protein] => 3-Oxohexadecanoyl-[acp]. Tetradecanoyl-[acp] + Malonyl-[acyl-carrier protein] <=> 3-Oxohexadecanoyl-[acp] + CO2 + Acyl-carrier protein (R04968, EC 2.3.1.179, 2.3.1.41). Catalysed by 3-oxoacyl-[acyl-carrier-protein] synthase I: fabB; 3-oxoacyl-[acyl-carrier-protein] synthase II: fabF.
26) 3-Oxohexadecanoyl-[acp] => (3R)-3-Hydroxypalmitoyl-[acyl-carrier protein]. (3R)-3-Hydroxypalmitoyl-[acyl-carrier protein] + NADP+ <=> 3-Oxohexadecanoyl-[acp] + NADPH + H+ (R04543, EC 1.1.1.100). Catalysed by 3-oxoacyl-[acyl-carrier protein] reductase: fabG.
27) (3R)-3-Hydroxypalmitoyl-[acyl-carrier protein] => trans-Hexadec-2-enoyl-[acp]. (3R)-3-Hydroxypalmitoyl-[acyl-carrier protein] <=> trans-Hexadec-2-enoyl-[acp] + H2O (R04544, EC 4.2.1.59). Catalysed by 3-hydroxyacyl-[acyl-carrier protein] dehydratase / trans-2-decenoyl-[acyl-carrier protein] isomerase: fabA; 3-hydroxyacyl-[acyl-carrier-protein] dehydratase: fabZ.
28) trans-Hexadec-2-enoyl-[acp] => Hexadecanoyl-[acp]. Hexadecanoyl-[acp] + NAD+ <=> trans-Hexadec-2-enoyl-[acp] + NADH + H+ (R04969, EC 1.3.1.9). Catalysed by enoyl-[acyl-carrier protein] reductase I: fabI. Alternatively: Hexadecanoyl-[acp] + NADP+ <=> trans-Hexadec-2-enoyl-[acp] + NADPH + H+ (R04970, EC 1.3.1.10). Catalysed by enoyl-[acyl-carrier protein] reductase I: fabI.

beta-Oxidation (module M00087, complete in this genome):
1) Palmitoyl-CoA => trans-Hexadec-2-enoyl-CoA. Palmitoyl-CoA + FAD <=> trans-Hexadec-2-enoyl-CoA + FADH2 (R01279, EC 1.3.99.-). Catalysed by acyl-CoA dehydrogenase: fadE (BWG_0207).
2) trans-Hexadec-2-enoyl-CoA <=> (S)-3-Hydroxyhexadecanoyl-CoA. (S)-3-Hydroxyhexadecanoyl-CoA <=> trans-Hexadec-2-enoyl-CoA + H2O (R04738, EC 4.2.1.17). Catalysed by enoyl-CoA hydratase: paaF (BWG_1222); 3-hydroxyacyl-CoA dehydrogenase / enoyl-CoA hydratase / 3-hydroxybutyryl-CoA epimerase: fadJ (BWG_2113); 3-hydroxyacyl-CoA dehydrogenase / enoyl-CoA hydratase / 3-hydroxybutyryl-CoA epimerase / enoyl-CoA isomerase: fadB (BWG_3522).
3) (S)-3-Hydroxyhexadecanoyl-CoA <=> 3-Oxopalmitoyl-CoA. (S)-3-Hydroxyhexadecanoyl-CoA + NAD+ <=> 3-Oxopalmitoyl-CoA + NADH + H+ (R04737, EC 1.1.1.35). Catalysed by 3-hydroxyacyl-CoA dehydrogenase / enoyl-CoA hydratase / 3-hydroxybutyryl-CoA epimerase: fadJ; 3-hydroxyacyl-CoA dehydrogenase / enoyl-CoA hydratase / 3-hydroxybutyryl-CoA epimerase / enoyl-CoA isomerase: fadB.
4) 3-Oxopalmitoyl-CoA <=> Tetradecanoyl-CoA + Acetyl-CoA. Tetradecanoyl-CoA + Acetyl-CoA <=> CoA + 3-Oxopalmitoyl-CoA (R03991, EC 2.3.1.16). Catalysed by acetyl-CoA acyltransferase: fadI (BWG_2114), fadA (BWG_3521).
5) Tetradecanoyl-CoA => trans-Tetradec-2-enoyl-CoA. Tetradecanoyl-CoA + FAD <=> trans-Tetradec-2-enoyl-CoA + FADH2 (R03990, EC 1.3.99.-). Catalysed by acyl-CoA dehydrogenase: fadE.
6) trans-Tetradec-2-enoyl-CoA <=> (S)-3-Hydroxytetradecanoyl-CoA. (S)-3-Hydroxytetradecanoyl-CoA <=> trans-Tetradec-2-enoyl-CoA + H2O (R04740, EC 4.2.1.17). Catalysed by enoyl-CoA hydratase: paaF; 3-hydroxyacyl-CoA dehydrogenase / enoyl-CoA hydratase / 3-hydroxybutyryl-CoA epimerase: fadJ; 3-hydroxyacyl-CoA dehydrogenase / enoyl-CoA hydratase / 3-hydroxybutyryl-CoA epimerase / enoyl-CoA isomerase: fadB.
7) (S)-3-Hydroxytetradecanoyl-CoA <=> 3-Oxotetradecanoyl-CoA. (S)-3-Hydroxytetradecanoyl-CoA + NAD+ <=> 3-Oxotetradecanoyl-CoA + NADH (R04739, EC 1.1.1.35). Catalysed by 3-hydroxyacyl-CoA dehydrogenase / enoyl-CoA hydratase / 3-hydroxybutyryl-CoA epimerase: fadJ; 3-hydroxyacyl-CoA dehydrogenase / enoyl-CoA hydratase / 3-hydroxybutyryl-CoA epimerase / enoyl-CoA isomerase: fadB.
8) 3-Oxotetradecanoyl-CoA <=> Lauroyl-CoA + Acetyl-CoA. Lauroyl-CoA + Acetyl-CoA <=> CoA + 3-Oxotetradecanoyl-CoA (R03858, EC 2.3.1.16). Catalysed by acetyl-CoA acyltransferase: fadI, fadA.
9) Lauroyl-CoA => 2-trans-Dodecenoyl-CoA. Lauroyl-CoA + FAD <=> 2-trans-Dodecenoyl-CoA + FADH2 (R03857, EC 1.3.99.-). Catalysed by acyl-CoA dehydrogenase: fadE.
10) 2-trans-Dodecenoyl-CoA <=> (S)-3-Hydroxydodecanoyl-CoA. (S)-3-Hydroxydodecanoyl-CoA <=> 2-trans-Dodecenoyl-CoA + H2O (R04170, EC 4.2.1.17). Catalysed by enoyl-CoA hydratase: paaF; 3-hydroxyacyl-CoA dehydrogenase / enoyl-CoA hydratase / 3-hydroxybutyryl-CoA epimerase: fadJ; 3-hydroxyacyl-CoA dehydrogenase / enoyl-CoA hydratase / 3-hydroxybutyryl-CoA epimerase / enoyl-CoA isomerase: fadB.
11) (S)-3-Hydroxydodecanoyl-CoA <=> 3-Oxododecanoyl-CoA. (S)-3-Hydroxydodecanoyl-CoA + NAD+ <=> 3-Oxododecanoyl-CoA + NADH + H+ (R04741, EC 1.1.1.35). Catalysed by 3-hydroxyacyl-CoA dehydrogenase / enoyl-CoA hydratase / 3-hydroxybutyryl-CoA epimerase: fadJ; 3-hydroxyacyl-CoA dehydrogenase / enoyl-CoA hydratase / 3-hydroxybutyryl-CoA epimerase / enoyl-CoA isomerase: fadB.
12) 3-Oxododecanoyl-CoA <=> Decanoyl-CoA + Acetyl-CoA. Decanoyl-CoA + Acetyl-CoA <=> CoA + 3-Oxododecanoyl-CoA (R04742, EC 2.3.1.16). Catalysed by acetyl-CoA acyltransferase: fadI, fadA.
13) Decanoyl-CoA => trans-Dec-2-enoyl-CoA. Decanoyl-CoA + FAD <=> trans-Dec-2-enoyl-CoA + FADH2 (R04754, EC 1.3.99.-). Catalysed by acyl-CoA dehydrogenase: fadE.
14) trans-Dec-2-enoyl-CoA <=> (S)-Hydroxydecanoyl-CoA. (S)-Hydroxydecanoyl-CoA <=> trans-Dec-2-enoyl-CoA + H2O (R04744, EC 4.2.1.17). Catalysed by enoyl-CoA hydratase: paaF; 3-hydroxyacyl-CoA dehydrogenase / enoyl-CoA hydratase / 3-hydroxybutyryl-CoA epimerase: fadJ; 3-hydroxyacyl-CoA dehydrogenase / enoyl-CoA hydratase / 3-hydroxybutyryl-CoA epimerase / enoyl-CoA isomerase: fadB.
15) (S)-Hydroxydecanoyl-CoA <=> 3-Oxodecanoyl-CoA. Reaction R04743. No gene is listed for this step.
16) 3-Oxodecanoyl-CoA <=> Octanoyl-CoA + Acetyl-CoA. Octanoyl-CoA + Acetyl-CoA <=> CoA + 3-Oxodecanoyl-CoA (R03778, EC 2.3.1.16). Catalysed by acetyl-CoA acyltransferase: fadI, fadA.
17) Octanoyl-CoA => trans-Oct-2-enoyl-CoA. Octanoyl-CoA + FAD <=> trans-Oct-2-enoyl-CoA + FADH2 (R03777, EC 1.3.99.-). Catalysed by acyl-CoA dehydrogenase: fadE.
18) trans-Oct-2-enoyl-CoA <=> (S)-3-Hydroxyoctanoyl-CoA. (S)-3-Hydroxyoctanoyl-CoA <=> trans-Oct-2-enoyl-CoA + H2O (R04746, EC 4.2.1.17). Catalysed by enoyl-CoA hydratase: paaF; 3-hydroxyacyl-CoA dehydrogenase / enoyl-CoA hydratase / 3-hydroxybutyryl-CoA epimerase: fadJ; 3-hydroxyacyl-CoA dehydrogenase / enoyl-CoA hydratase / 3-hydroxybutyryl-CoA epimerase / enoyl-CoA isomerase: fadB.
19) (S)-3-Hydroxyoctanoyl-CoA <=> 3-Oxooctanoyl-CoA. (S)-3-Hydroxyoctanoyl-CoA + NAD+ <=> 3-Oxooctanoyl-CoA + NADH + H+ (R04745, EC 1.1.1.35). Catalysed by 3-hydroxyacyl-CoA dehydrogenase / enoyl-CoA hydratase / 3-hydroxybutyryl-CoA epimerase: fadJ; 3-hydroxyacyl-CoA dehydrogenase / enoyl-CoA hydratase / 3-hydroxybutyryl-CoA epimerase / enoyl-CoA isomerase: fadB.
20) 3-Oxooctanoyl-CoA <=> Hexanoyl-CoA + Acetyl-CoA. Hexanoyl-CoA + Acetyl-CoA <=> CoA + 3-Oxooctanoyl-CoA (R04747, EC 2.3.1.16). Catalysed by acetyl-CoA acyltransferase: fadI, fadA.
21) Hexanoyl-CoA => trans-Hex-2-enoyl-CoA. Hexanoyl-CoA + FAD <=> trans-Hex-2-enoyl-CoA + FADH2 (R04751, EC 1.3.99.-). Catalysed by acyl-CoA dehydrogenase: fadE.
22) trans-Hex-2-enoyl-CoA <=> (S)-Hydroxyhexanoyl-CoA. (S)-Hydroxyhexanoyl-CoA <=> trans-Hex-2-enoyl-CoA + H2O (R04749, EC 4.2.1.17). Catalysed by enoyl-CoA hydratase: paaF; 3-hydroxyacyl-CoA dehydrogenase / enoyl-CoA hydratase / 3-hydroxybutyryl-CoA epimerase: fadJ; 3-hydroxyacyl-CoA dehydrogenase / enoyl-CoA hydratase / 3-hydroxybutyryl-CoA epimerase / enoyl-CoA isomerase: fadB.
23) (S)-Hydroxyhexanoyl-CoA <=> 3-Oxohexanoyl-CoA. (S)-Hydroxyhexanoyl-CoA + NAD+ <=> 3-Oxohexanoyl-CoA + NADH + H+ (R04748, EC 1.1.1.35). Catalysed by 3-hydroxyacyl-CoA dehydrogenase / enoyl-CoA hydratase / 3-hydroxybutyryl-CoA epimerase: fadJ; 3-hydroxyacyl-CoA dehydrogenase / enoyl-CoA hydratase / 3-hydroxybutyryl-CoA epimerase / enoyl-CoA isomerase: fadB.
24) 3-Oxohexanoyl-CoA <=> Butanoyl-CoA + Acetyl-CoA. Acetyl-CoA + Butanoyl-CoA <=> CoA + 3-Oxohexanoyl-CoA (R01177, EC 2.3.1.16, 2.3.1.9). Catalysed by acetyl-CoA C-acetyltransferase: atoB (BWG_1998), yqeF (BWG_2580); acetyl-CoA acyltransferase: fadI, fadA.
25) Butanoyl-CoA <=> Crotonoyl-CoA. Butanoyl-CoA + FAD <=> FADH2 + Crotonoyl-CoA (R01175, EC 1.3.99.-). Catalysed by acyl-CoA dehydrogenase: fadE.
26) Crotonoyl-CoA <=> (S)-3-Hydroxybutanoyl-CoA. (S)-3-Hydroxybutanoyl-CoA <=> Crotonoyl-CoA + H2O (R03026, EC 4.2.1.17). Catalysed by enoyl-CoA hydratase: paaF; 3-hydroxyacyl-CoA dehydrogenase / enoyl-CoA hydratase / 3-hydroxybutyryl-CoA epimerase: fadJ; 3-hydroxyacyl-CoA dehydrogenase / enoyl-CoA hydratase / 3-hydroxybutyryl-CoA epimerase / enoyl-CoA isomerase: fadB.
27) (S)-3-Hydroxybutanoyl-CoA <=> Acetoacetyl-CoA. (S)-3-Hydroxybutanoyl-CoA + NAD+ <=> Acetoacetyl-CoA + NADH + H+ (R01975, EC 1.1.1.35). Catalysed by 3-hydroxyacyl-CoA dehydrogenase / enoyl-CoA hydratase / 3-hydroxybutyryl-CoA epimerase: fadJ; 3-hydroxyacyl-CoA dehydrogenase / enoyl-CoA hydratase / 3-hydroxybutyryl-CoA epimerase / enoyl-CoA isomerase: fadB.
28) Acetoacetyl-CoA <=> Acetyl-CoA. 2 Acetyl-CoA <=> CoA + Acetoacetyl-CoA (R00238, EC 2.3.1.16, 2.3.1.9). Catalysed by acetyl-CoA C-acetyltransferase: atoB, yqeF; acetyl-CoA acyltransferase: fadI, fadA.

Fatty acid biosynthesis, initiation (module M00082, complete in this genome):
1) Acetyl-CoA => Malonyl-CoA. ATP + Acetyl-CoA + HCO3- <=> ADP + Orthophosphate + Malonyl-CoA (R00742, EC 6.4.1.2). Catalysed by acetyl-CoA carboxylase, biotin carboxylase subunit: accC (BWG_2955); acetyl-CoA carboxylase carboxyl transferase subunit alpha: accA (BWG_0177); acetyl-CoA carboxylase carboxyl transferase subunit beta: accD (BWG_2090); acetyl-CoA carboxylase biotin carboxyl carrier protein: accB (BWG_2954).
2) Malonyl-CoA => Malonyl-[acyl-carrier protein]. Malonyl-CoA + Acyl-carrier protein <=> CoA + Malonyl-[acyl-carrier protein] (R01626, EC 2.3.1.39). Catalysed by [acyl-carrier-protein] S-malonyltransferase: fabD (BWG_0940).
3) From the substrate of step 1: Acetyl-CoA => Acetyl-[acyl-carrier protein]. Reaction R01624. No gene is listed for this step.
4) Acetyl-[acyl-carrier protein] + Malonyl-[acyl-carrier protein] => Acetoacetyl-[acp]. Reaction R04355 (fabB, fabF), as in step 1 of module M00083.
  Alternative to steps 3-4: Acetyl-CoA + Malonyl-[acyl-carrier protein] => Acetoacetyl-[acp]. Acetyl-CoA + Malonyl-[acyl-carrier protein] <=> Acetoacetyl-[acp] + CoA + CO2 (R10707, EC 2.3.1.180). Catalysed by 3-oxoacyl-[acyl-carrier-protein] synthase III: fabH (BWG_0939).

Further reactions:
  Hexadecanoic acid => Palmitoyl-CoA. ATP + Hexadecanoic acid + CoA <=> AMP + Palmitoyl-CoA + Diphosphate (R01280, EC 6.2.1.3). Catalysed by long-chain-fatty-acid---CoA ligase: fadD (BWG_1618).
  Hexadecanoyl-[acp] => 3-Oxostearoyl-[acp]. Hexadecanoyl-[acp] + Malonyl-[acyl-carrier protein] <=> 3-Oxostearoyl-[acp] + Acyl-carrier protein + CO2 (R07762, EC 2.3.1.179, 2.3.1.41). Catalysed by 3-oxoacyl-[acyl-carrier-protein] synthase I: fabB; 3-oxoacyl-[acyl-carrier-protein] synthase II: fabF.
  3-Oxostearoyl-[acp] => (3R)-3-Hydroxyoctadecanoyl-[acyl-carrier protein]. 3-Oxostearoyl-[acp] + NADPH + H+ <=> (3R)-3-Hydroxyoctadecanoyl-[acyl-carrier protein] + NADP+ (R07763, EC 1.1.1.100). Catalysed by 3-oxoacyl-[acyl-carrier protein] reductase: fabG.
  (3R)-3-Hydroxyoctadecanoyl-[acyl-carrier protein] => (2E)-Octadecenoyl-[acp]. (3R)-3-Hydroxyoctadecanoyl-[acyl-carrier protein] <=> (2E)-Octadecenoyl-[acp] + H2O (R07764, EC 2.3.1.-, 4.2.1.-). Catalysed by 3-hydroxyacyl-[acyl-carrier-protein] dehydratase: fabZ.
  (2E)-Octadecenoyl-[acp] => Octadecanoyl-[acyl-carrier protein]. (2E)-Octadecenoyl-[acp] + NADH + H+ <=> Octadecanoyl-[acyl-carrier protein] + NAD+ (R07765, EC 1.3.1.9). Catalysed by enoyl-[acyl-carrier protein] reductase I: fabI.

Modules complete in this genome:
  beta-Oxidation, acyl-CoA synthesis (M00086)
  Fatty acid biosynthesis, initiation (M00082)
  Fatty acid biosynthesis, elongation (M00083)
  beta-Oxidation (M00087)
